Cardiolipin Biosynthesis CL(16:0/i-18:0/18:2(9Z,11Z)/20:0) (SMP0208912)

Organism: Homo sapiens
Category: Metabolite Pathway / Metabolic

Reactions among these elements:
1. Dihydroxyacetone phosphate + NADH => Glycerol 3-phosphate + NAD; catalysed by Glycerol-3-phosphate dehydrogenase [NAD(+)], cytoplasmic (GPD1)

Proteins:
Glycerol-3-phosphate dehydrogenase [NAD(+)], cytoplasmic (GPD1, P21695); 1-Acyl-sn-glycerol-3-phosphate acyltransferase epsilon (AGPAT5, Q9NUQ2); Phosphatidate cytidylyltransferase 2 (CDS2, O95674); CDP-diacylglycerol--glycerol-3-phosphate 3-phosphatidyltransferase, mitochondrial (PGS1, Q32NB8); Phosphatidylglycerophosphatase and protein-tyrosine phosphatase 1 (PTPMT1, Q8WUK0)

Metabolites:
Cytidine monophosphate; Cytidine triphosphate; Dihydroxyacetone phosphate; Glycerol 3-phosphate; Isooctadecanoyl-CoA; LysoPA(16:0/0:0); NAD; NADH; PG(16:0/16:0)

Summary:
Cardiolipin (CL) is an important component of the inner mitochondrial membrane where it constitutes about 20% of the total lipid composition. It is essential for the optimal function of numerous enzymes that are involved in mitochondrial energy metabolism (Wikipedia). Cardiolipin biosynthesis occurs mainly in the mitochondria, but there also exists an alternative synthesis route for CDP-diacylglycerol that takes place in the endoplasmic reticulum. This second route may supplement this pathway. All membrane-localized enzymes are coloured dark green in the image. First, dihydroxyacetone phosphate (or glycerone phosphate) from glycolysis is used by the cytosolic enzyme glycerol-3-phosphate dehydrogenase [NAD(+)] to synthesize sn-glycerol 3-phosphate. Second, the mitochondrial outer membrane enzyme glycerol-3-phosphate acyltransferase esterifies an acyl-group to the sn-1 position of sn-glycerol 3-phosphate to form 1-acyl-sn-glycerol 3-phosphate (lysophosphatidic acid or LPA). Third, the enzyme 1-acyl-sn-glycerol-3-phosphate acyltransferase converts LPA into phosphatidic acid (PA or 1,2-diacyl-sn-glycerol 3-phosphate) by esterifying an acyl-group to the sn-2 position of the glycerol backbone. PA is then transferred to the inner mitochondrial membrane to continue cardiolipin synthesis. Fourth, magnesium-dependent phosphatidate cytidylyltransferase catalyzes the conversion of PA into CDP-diacylglycerol. Fifth, CDP-diacylglycerol--glycerol-3-phosphate 3-phosphatidyltransferase synthesizes phosphatidylglycerophosphate (PGP). Sixth, phosphatidylglycerophosphatase and protein-tyrosine phosphatase dephosphorylates PGP to form phosphatidylglycerol (PG). Last, cardiolipin synthase catalyzes the synthesis of cardiolipin by transferring a phosphatidyl group from a second CDP-diacylglycerol to PG. It requires a divalent metal cation cofactor.

References:
PMID 16678169, PMID 21173190, PMID 22409430, PMID 18238778, PMID 16460752, PMID 24549054, PMID 7772607, PMID 14702039, PMID 17974005